AGORA2 Salmonella enterica subsp enterica serovar Enteritidis str 53 407: Glyoxylate and dicarboxylate metabolism
Organism: Salmonella enterica subsp enterica serovar Enteritidis str 53 407
14 reactions and 34 genes.

- 2-Hydroxy-3-oxoadipate + CO2 <=> 2-Oxoglutarate + glyoxylate + H+ in the cytosol. 2-Hydroxy-3-oxoadipate glyoxylate-lyase (carboxylating), encoded by SEEE3407_RS33040.
- 2 glyoxylate + H+ => 2-Hydroxy-3-oxopropanoate + CO2 in the cytosol. glyoxalate carboligase (EC 4.1.1.47), encoded by WP_001096865.1 or SEEE3407_RS40775. MetaNetX MNXR2736.
- 3-hydroxypyruvate <=> 2-Hydroxy-3-oxopropanoate in the cytosol. hydroxypyruvate isomerase (EC 5.3.1.22), encoded by WP_000943591.1 or SEEE3407_RS40770. MetaNetX MNXR3014.
- 2-Hydroxy-3-oxopropanoate + H+ + NADH => D-glycerate + NAD+ in the cytosol. tartronate semialdehyde reductase irreversible, encoded by (SEEE3407_RS40765 or SEEE3407_RS42475 or WP_000178106.1 or WP_000765815.1) or (WP_000178106.1 or WP_000765815.1 or SEEE3407_RS42475 or SEEE3407_RS40765).
- ATP + D-glycerate => D-Glycerate 2-phosphate + ADP + H+ in the cytosol. Glycerate Kinase (EC 2.7.1.165, 2.7.1.31), encoded by SEEE3407_RS33705 or SEEE3407_RS30130. KEGG R08572; MetaNetX MNXR100329.
- 2-Hydroxy-3-oxopropanoate + H+ + NADPH <=> D-glycerate + NADP+ in the cytosol. tartronate semialdehyde reductase, NADP (EC 1.1.1.60), encoded by (SEEE3407_RS40765 or SEEE3407_RS42475 or WP_000178106.1 or WP_000765815.1) or (WP_000765815.1 or WP_000178106.1 or SEEE3407_RS42475 or SEEE3407_RS40765). MetaNetX MNXR6034.
- glyoxylate + H2O + NAD+ => 2 H+ + NADH + oxalate(2-) in the cytosol. Glyoxylate Oxidase, encoded by WP_000183988.1 or WP_001286397.1 or WP_000153505.1 or SEEE3407_RS45160 or WP_001097684.1. MetaNetX MNXR100304.
- CoA + H+ + L-malate <=> Acetyl-CoA + glyoxylate + H2O in the cytosol. Glyoxylate synthase, reversible (EC 2.3.3.9), encoded by 1116477.3.981_44.peg. MetaNetX MNXR3388.
- Formamide + H2O => Formate + Ammonium in the cytosol. formamidase (EC 3.5.1.49), no gene assigned.
- Formate + NAD+ => CO2 + NADH in the cytosol. Formate Dehydrogenase (EC 1.2.1.2), encoded by SEEE3407_RS34215 or (SEEE3407_RS0123295 or SEEE3407_RS0123290) or SEEE3407_RS34220 or (SEEE3407_RS26845 or SEEE3407_RS26840) or SEEE3407_RS26855 or SEEE3407_RS26850 or SEEE3407_RS26835. Rhea 15988; KEGG R00519; MetaNetX MNXR99475.
- H+ + (S)-lactaldehyde + NADH <=> (S)-propane-1,2-diol + NAD+ in the cytosol. lacaldehyde reductase (S-propane-1,2-diol forming) (EC 1.1.1.77), encoded by WP_000009264.1 or WP_000009264.1. Rhea 15936; KEGG R02258; MetaNetX MNXR95714.
- 2-phosphonatoglycolate(3-) + H2O => glycolate + phosphate in the cytosol. Phosphoglycolate Phosphatase (EC 3.1.3.18), encoded by WP_000359649.1 or SEEE3407_RS38175. MetaNetX MNXR4193.
- L-tartrate => H2O + Oxaloacetate in the cytosol. L(+)-tartrate dehydratase (EC 4.2.1.32), encoded by SEEE3407_RS32685 or (SEEE3407_RS32680 or SEEE3407_RS47245 or SEEE3407_RS24475). MetaNetX MNXR8544.
- L-tartrate <=> meso-Tartrate in the cytosol. (R,R)-Tartrate epimerase, encoded by WP_000770933.1.